A KEGG organism pathway
Organism: Rhodococcus pyridinivorans TG9 (Prokaryotes > Bacteria > Actinomycetota > Rhodococcus)
The steps and any description are KEGG's general ones. This genome's genes are matched to them by orthology.

## Reaction sequence 1
1. D-Fructose 6-phosphate => D-Glucosamine 6-phosphate. L-Glutamine + D-Fructose 6-phosphate <=> L-Glutamate + D-Glucosamine 6-phosphate (R00768, EC 2.6.1.16). Catalysed by glutamine---fructose-6-phosphate transaminase (isomerizing): glmS (CEJ39_19240).
2. D-Glucosamine 6-phosphate <=> alpha-D-Glucosamine 1-phosphate. alpha-D-Glucosamine 1-phosphate <=> D-Glucosamine 6-phosphate (R02060, EC 5.4.2.10). Catalysed by phosphoglucosamine mutase: CEJ39_19260.
3. alpha-D-Glucosamine 1-phosphate => N-Acetyl-alpha-D-glucosamine 1-phosphate. Acetyl-CoA + alpha-D-Glucosamine 1-phosphate <=> CoA + N-Acetyl-alpha-D-glucosamine 1-phosphate (R05332, EC 2.3.1.157). Catalysed by bifunctional UDP-N-acetylglucosamine pyrophosphorylase / glucosamine-1-phosphate N-acetyltransferase: glmU (CEJ39_08115).
4. N-Acetyl-alpha-D-glucosamine 1-phosphate => UDP-N-acetyl-alpha-D-glucosamine. UTP + N-Acetyl-alpha-D-glucosamine 1-phosphate <=> Diphosphate + UDP-N-acetyl-alpha-D-glucosamine (R00416, EC 2.7.7.23). Catalysed by bifunctional UDP-N-acetylglucosamine pyrophosphorylase / glucosamine-1-phosphate N-acetyltransferase: glmU.
5. UDP-N-acetyl-alpha-D-glucosamine => UDP-N-acetyl-3-(1-carboxyvinyl)-D-glucosamine. Phosphoenolpyruvate + UDP-N-acetyl-alpha-D-glucosamine <=> UDP-N-acetyl-3-(1-carboxyvinyl)-D-glucosamine + Orthophosphate (R00660, EC 2.5.1.7). Catalysed by UDP-N-acetylglucosamine 1-carboxyvinyltransferase: murA (CEJ39_10595).
6. UDP-N-acetyl-3-(1-carboxyvinyl)-D-glucosamine => UDP-N-acetylmuramate. UDP-N-acetylmuramate + NAD+ <=> UDP-N-acetyl-3-(1-carboxyvinyl)-D-glucosamine + NADH + H+ (R03191, EC 1.3.1.98). Catalysed by UDP-N-acetylmuramate dehydrogenase: CEJ39_20395. Alternatively: UDP-N-acetylmuramate + NADP+ <=> UDP-N-acetyl-3-(1-carboxyvinyl)-D-glucosamine + NADPH + H+ (R03192, EC 1.3.1.98). Catalysed by UDP-N-acetylmuramate dehydrogenase: CEJ39_20395.

## Reaction sequence 2
1. alpha-D-Glucose => alpha-D-Glucose 6-phosphate. ATP + alpha-D-Glucose <=> ADP + alpha-D-Glucose 6-phosphate (R01786, EC 2.7.1.2). Catalysed by glucokinase: CEJ39_22460, CEJ39_16535. Alternatively: Polyphosphate + alpha-D-Glucose <=> Polyphosphate + alpha-D-Glucose 6-phosphate (R02189, EC 2.7.1.63). Catalysed by polyphosphate glucokinase: CEJ39_12530.
2. alpha-D-Glucose 6-phosphate <=> D-Glucose 1-phosphate. D-Glucose 1-phosphate <=> alpha-D-Glucose 6-phosphate (R00959, EC 5.4.2.2). Catalysed by phosphoglucomutase: CEJ39_18130.
3. D-Glucose 1-phosphate <=> UDP-glucose. UTP + D-Glucose 1-phosphate <=> Diphosphate + UDP-glucose (R00289, EC 2.7.7.9). Catalysed by UTP--glucose-1-phosphate uridylyltransferase: CEJ39_21750, CEJ39_07835.

## Reaction sequence 3
1. D-Fructose 6-phosphate <=> D-Mannose 6-phosphate. D-Mannose 6-phosphate <=> D-Fructose 6-phosphate (R00772, EC 5.3.1.8). Catalysed by mannose-6-phosphate isomerase: manA (CEJ39_18545).
2. D-Mannose 6-phosphate <=> D-Mannose 1-phosphate (R01818, EC 5.4.2.8). Catalysed by phosphomannomutase: CEJ39_18555, CEJ39_18865.
3. D-Mannose 1-phosphate <=> GDP-mannose. GTP + D-Mannose 1-phosphate <=> Diphosphate + GDP-mannose (R00885, EC 2.7.7.13). Catalysed by mannose-1-phosphate guanylyltransferase: CEJ39_18595.

## Reaction sequence 4
1. alpha-D-Galactose => alpha-D-Galactose 1-phosphate. ATP + alpha-D-Galactose <=> ADP + alpha-D-Galactose 1-phosphate (R01092, EC 2.7.1.6). Catalysed by galactokinase: galK (CEJ39_21435).
2. alpha-D-Galactose 1-phosphate <=> UDP-alpha-D-galactose. UDP-glucose + alpha-D-Galactose 1-phosphate <=> D-Glucose 1-phosphate + UDP-alpha-D-galactose (R00955, EC 2.7.7.12). Catalysed by UDPglucose--hexose-1-phosphate uridylyltransferase: galT (CEJ39_21440).

## Reaction sequence 5
1. UDP-glucose <=> UDP-alpha-D-galactose (R00291, EC 5.1.3.2). Catalysed by UDP-glucose 4-epimerase: CEJ39_20270, galE (CEJ39_12455).
2. UDP-alpha-D-galactose <=> UDP-alpha-D-galactofuranose (R00505, EC 5.4.99.9). Catalysed by UDP-galactopyranose mutase: glf (CEJ39_03805).

## Further reactions
UDP-glucose => UDP-glucuronate. UDP-glucose + H2O + 2 NAD+ <=> UDP-glucuronate + 2 NADH + 2 H+ (R00286, EC 1.1.1.22). Catalysed by UDPglucose 6-dehydrogenase: CEJ39_21705.
Chitobiose => N-Acetyl-D-glucosamine. Chitobiose + H2O <=> 2 N-Acetyl-D-glucosamine (R00022, EC 3.2.1.52). Catalysed by beta-N-acetylhexosaminidase: CEJ39_22405.
alpha-D-Glucose 6-phosphate <=> beta-D-Fructose 6-phosphate (R02740, EC 5.3.1.9). Catalysed by glucose-6-phosphate isomerase: CEJ39_22920.
alpha-D-Glucose 6-phosphate <=> D-Fructose 6-phosphate (R13199, EC 5.3.1.9). Catalysed by glucose-6-phosphate isomerase: CEJ39_22920.
D-Glucose 1-phosphate <=> ADP-glucose. ATP + D-Glucose 1-phosphate <=> Diphosphate + ADP-glucose (R00948, EC 2.7.7.27). Catalysed by glucose-1-phosphate adenylyltransferase: glgC (CEJ39_09130).
UDP-L-arabinose <=> UDP-L-arabinofuranose (R09009, EC 5.4.99.9). Catalysed by UDP-galactopyranose mutase: glf.
D-Fructose => D-Fructose 6-phosphate. ATP + D-Fructose <=> ADP + D-Fructose 6-phosphate (R00760, EC 2.7.1.4). Catalysed by fructokinase: CEJ39_08730.

Name of this pathway: Amino sugar and nucleotide sugar metabolism - Rhodococcus pyridinivorans TG9
KEGG pathway rby00520
Class: Metabolism > Glycan biosynthesis and metabolism

## Modules complete in this genome
UDP-Glc biosynthesis, Glc => UDP-Glc (M00549)
UDP-Gal biosynthesis, Gal => UDP-Gal (M00554)
UDP-GlcNAc biosynthesis, prokaryotes, Fru-6P => UDP-GlcNAc (M00909)
UDP-MurNAc biosynthesis, Fru-6P => UDP-MurNAc (M00995)
UDP-Galf biosynthesis, UDP-Glc => UDP-Galf (M01004)
GDP-Man biosynthesis, Fru-6P => GDP-Man (M01000)
